Metabolic pathways - Phocaeicola dorei HS1_L_1_B_010 (part 4 of 7)
KEGG pathway bdo01100
Organism: Phocaeicola dorei HS1_L_1_B_010 (Prokaryotes > Bacteria > Bacteroidota > Phocaeicola)
The steps and any description are KEGG's general ones. This genome's genes are matched to them by orthology.

## Thiamine biosynthesis, prokaryotes, AIR (+ DXP/tyrosine) => TMP/TPP (module M00127, partly present)
Step 7: 4-Amino-2-methyl-5-(phosphooxymethyl)pyrimidine <=> 4-Amino-5-hydroxymethyl-2-methylpyrimidine diphosphate. ATP + 4-Amino-2-methyl-5-(phosphooxymethyl)pyrimidine <=> ADP + 4-Amino-5-hydroxymethyl-2-methylpyrimidine diphosphate (R04509, EC 2.7.4.7). Catalysed by hydroxymethylpyrimidine/phosphomethylpyrimidine kinase: EL88_14865.
Step 8: 4-Amino-5-hydroxymethyl-2-methylpyrimidine diphosphate + 2-(2-Carboxy-4-methylthiazol-5-yl)ethyl phosphate <=> Thiamin monophosphate. 4-Amino-5-hydroxymethyl-2-methylpyrimidine diphosphate + 2-(2-Carboxy-4-methylthiazol-5-yl)ethyl phosphate <=> Thiamin monophosphate + Diphosphate + CO2 (R10712, EC 2.5.1.3). Catalysed by thiamine-phosphate pyrophosphorylase: EL88_10545, EL88_10590.
Step 9: Thiamin monophosphate <=> Thiamin diphosphate. ATP + Thiamin monophosphate <=> ADP + Thiamin diphosphate (R00617, EC 2.7.4.16). Catalysed by thiamine-monophosphate kinase: EL88_02925.

## Methionine biosynthesis, aspartate => homoserine => methionine (module M00017, partly present)
Step 1: L-Aspartate <=> 4-Phospho-L-aspartate. Reaction R00480 (EL88_09630, EL88_12920, EL88_03235), as in step 1 of module M00527.
Step 2: 4-Phospho-L-aspartate <=> L-Aspartate 4-semialdehyde. Reaction R02291 (EL88_17150), as in step 2 of module M00527.
Step 3: L-Aspartate 4-semialdehyde <=> L-Homoserine. L-Homoserine + NAD+ <=> L-Aspartate 4-semialdehyde + NADH + H+ (R01773, EC 1.1.1.3). Catalysed by bifunctional aspartokinase / homoserine dehydrogenase 1: EL88_03235. Alternatively: L-Homoserine + NADP+ <=> L-Aspartate 4-semialdehyde + NADPH + H+ (R01775, EC 1.1.1.3). Catalysed by bifunctional aspartokinase / homoserine dehydrogenase 1: EL88_03235.
Step 4: L-Homoserine <=> O-Succinyl-L-homoserine. Succinyl-CoA + L-Homoserine <=> CoA + O-Succinyl-L-homoserine (R01777, EC 2.3.1.46). Catalysed by homoserine O-succinyltransferase/O-acetyltransferase: EL88_03165.
Step 5: O-Succinyl-L-homoserine <=> L-Cystathionine. Reaction R03260. No gene is listed for this step.
Step 6: From the product of step 3: L-Homoserine <=> O-Phospho-L-homoserine. Reaction R01771. No gene is listed for this step.
Step 7: O-Phospho-L-homoserine <=> L-Cystathionine. Reaction R13363. No gene is listed for this step.
Step 8: L-Cystathionine <=> L-Homocysteine. L-Cystathionine + H2O <=> L-Homocysteine + Ammonia + Pyruvate (R01286, EC 4.4.1.13). Catalysed by cysteine-S-conjugate beta-lyase: EL88_03325, EL88_12480.
Step 9: L-Homocysteine <=> L-Methionine. Reaction R00946 or R04405. No gene is listed for this step.

## Arginine biosynthesis, glutamate => acetylcitrulline => arginine (module M00845, partly present)
Step 1: L-Glutamate <=> N-Acetyl-L-glutamate. Reaction R00259. No gene is listed for this step.
Step 2: N-Acetyl-L-glutamate <=> N-Acetyl-L-glutamate 5-phosphate. ATP + N-Acetyl-L-glutamate <=> ADP + N-Acetyl-L-glutamate 5-phosphate (R02649, EC 2.7.2.8). Catalysed by acetylglutamate kinase: EL88_01425.
Step 3: N-Acetyl-L-glutamate 5-phosphate <=> N-Acetyl-L-glutamate 5-semialdehyde. N-Acetyl-L-glutamate 5-semialdehyde + Orthophosphate + NADP+ <=> N-Acetyl-L-glutamate 5-phosphate + NADPH + H+ (R03443, EC 1.2.1.38). Catalysed by N-acetyl-gamma-glutamyl-phosphate reductase: EL88_22315.
Step 4: N-Acetyl-L-glutamate 5-semialdehyde <=> N-Acetylornithine. N-Acetylornithine + 2-Oxoglutarate <=> N-Acetyl-L-glutamate 5-semialdehyde + L-Glutamate (R02283, EC 2.6.1.11). Catalysed by acetylornithine/N-succinyldiaminopimelate aminotransferase: EL88_22310.
Step 5: N-Acetylornithine + Carbamoyl phosphate <=> N-Acetyl-L-citrulline. Reaction R07245. No gene is listed for this step.
Step 6: N-Acetyl-L-citrulline <=> L-Citrulline. N-Acetyl-L-citrulline + H2O <=> Acetate + L-Citrulline (R09107, EC 3.5.1.16). Catalysed by acetylornithine deacetylase: EL88_02260.
Step 7: L-Citrulline + L-Aspartate <=> N-(L-Arginino)succinate. ATP + L-Citrulline + L-Aspartate <=> AMP + Diphosphate + N-(L-Arginino)succinate (R01954, EC 6.3.4.5). Catalysed by argininosuccinate synthase: EL88_22320.
Step 8: N-(L-Arginino)succinate <=> L-Arginine + Fumarate. N-(L-Arginino)succinate <=> Fumarate + L-Arginine (R01086, EC 4.3.2.1). Catalysed by argininosuccinate lyase: EL88_23775.

## Shikimate pathway, phosphoenolpyruvate + erythrose-4P => chorismate (module M00022, partly present)
Step 1: Phosphoenolpyruvate + D-Erythrose 4-phosphate <=> 2-Dehydro-3-deoxy-D-arabino-heptonate 7-phosphate. Reaction R01826. No gene is listed for this step.
Step 2: 2-Dehydro-3-deoxy-D-arabino-heptonate 7-phosphate <=> 3-Dehydroquinate. 2-Dehydro-3-deoxy-D-arabino-heptonate 7-phosphate <=> 3-Dehydroquinate + Orthophosphate (R03083, EC 4.2.3.4). Catalysed by 3-dehydroquinate synthase: EL88_17780.
Step 3: 3-Dehydroquinate <=> 3-Dehydroshikimate. 3-Dehydroquinate <=> 3-Dehydroshikimate + H2O (R03084, EC 4.2.1.10). Catalysed by 3-dehydroquinate dehydratase II: EL88_23865.
Step 4: 3-Dehydroshikimate <=> Shikimate. Reaction R02413. No gene is listed for this step.
Step 5: Shikimate <=> Shikimate 3-phosphate. ATP + Shikimate <=> ADP + Shikimate 3-phosphate (R02412, EC 2.7.1.71). Catalysed by shikimate kinase: EL88_01435.
Step 6: Shikimate 3-phosphate <=> 5-O-(1-Carboxyvinyl)-3-phosphoshikimate. Phosphoenolpyruvate + Shikimate 3-phosphate <=> Orthophosphate + 5-O-(1-Carboxyvinyl)-3-phosphoshikimate (R03460, EC 2.5.1.19). Catalysed by 3-phosphoshikimate 1-carboxyvinyltransferase: EL88_18560.
Step 7: 5-O-(1-Carboxyvinyl)-3-phosphoshikimate <=> Chorismate. 5-O-(1-Carboxyvinyl)-3-phosphoshikimate <=> Chorismate + Orthophosphate (R01714, EC 4.2.3.5). Catalysed by chorismate synthase: EL88_05625.

## Pyrimidine deoxyribonucleotide biosynthesis, UDP => dTTP (module M00938, partly present)
Step 1: UDP <=> dUDP. Reaction R02018 (EL88_08920, EL88_15840, EL88_08915), as in step 7 of module M00053.
Step 2: dUDP <=> dUTP. Reaction R02331 (EL88_21730), as in step 8 of module M00053.
Step 3: dUTP <=> dUMP. dUTP + H2O <=> dUMP + Diphosphate (R02100, EC 3.6.1.23). Catalysed by dUTP diphosphatase: EL88_01870.
Step 4: dUMP <=> dTMP. dUMP + 5,10-Methylenetetrahydrofolate <=> Dihydrofolate + dTMP (R02101, EC 2.1.1.45). Catalysed by thymidylate synthase: EL88_17525.
Step 5: dTMP <=> dTDP. Reaction R02094. No gene is listed for this step.
Step 6: dTDP <=> dTTP. ATP + dTDP <=> ADP + dTTP (R02093, EC 2.7.4.6). Catalysed by nucleoside-diphosphate kinase: EL88_21730.

## Methylcitrate cycle (module M00982, partly present)
Step 1: Oxaloacetate + Propanoyl-CoA <=> 2-Methylcitrate. 2-Methylcitrate + CoA <=> Propanoyl-CoA + Oxaloacetate + H2O (R00931, EC 2.3.3.5). Catalysed by 2-methylcitrate synthase: EL88_17470.
Step 2: 2-Methylcitrate <=> 2-Methyl-trans-aconitate. Reaction R11263. No gene is listed for this step.
Step 3: 2-Methyl-trans-aconitate <=> (Z)-But-2-ene-1,2,3-tricarboxylate. Reaction R11264. No gene is listed for this step.
Step 4: (Z)-But-2-ene-1,2,3-tricarboxylate <=> (2S,3R)-3-Hydroxybutane-1,2,3-tricarboxylate. (2S,3R)-3-Hydroxybutane-1,2,3-tricarboxylate <=> (Z)-But-2-ene-1,2,3-tricarboxylate + H2O (R04425, EC 4.2.1.99). Catalysed by aconitate hydratase A / 2-methylisocitrate dehydratase: EL88_17480.
Step 5: (2S,3R)-3-Hydroxybutane-1,2,3-tricarboxylate <=> Succinate. Reaction R00409. No gene is listed for this step.
Step 6: Succinate <=> Fumarate. Reaction R02164 (sdhA, EL88_00785, EL88_00775), as in step 8 of module M00009.
Step 7: Fumarate <=> (S)-Malate. Reaction R01082 (EL88_18725), as in step 9 of module M00009.
Step 8: (S)-Malate <=> Oxaloacetate. Reaction R00342 (EL88_20415, EL88_21690), as in step 10 of module M00009.

## Glucuronate degradation, glucuronate => pyruvate + glyceraldehyde-3P (module M00061, partly present)
Step 1: D-Glucuronate <=> D-Fructuronate (R01482, EC 5.3.1.12). Catalysed by glucuronate isomerase: EL88_08805.
Step 2: D-Fructuronate <=> D-Mannonate. Reaction R02454. No gene is listed for this step.
Step 3: D-Mannonate <=> 2-Dehydro-3-deoxy-D-gluconate. D-Mannonate <=> 2-Dehydro-3-deoxy-D-gluconate + H2O (R05606, EC 4.2.1.8). Catalysed by mannonate dehydratase: EL88_00895, EL88_08600, EL88_16520.
Step 4: 2-Dehydro-3-deoxy-D-gluconate <=> 2-Dehydro-3-deoxy-6-phospho-D-gluconate. Reaction R01541 (EL88_08700, EL88_24090), as in step 4 of module M00631.
Step 5: 2-Dehydro-3-deoxy-6-phospho-D-gluconate <=> Pyruvate + D-Glyceraldehyde 3-phosphate. Reaction R05605 (EL88_08705), as in step 5 of module M00631.

## Pyridoxal phosphate biosynthesis, erythrose-4P => pyridoxal-P (module M00124, partly present)
Step 1: D-Erythrose 4-phosphate <=> 4-Phospho-D-erythronate. Reaction R01825. No gene is listed for this step.
Step 2: 4-Phospho-D-erythronate <=> 2-Oxo-3-hydroxy-4-phosphobutanoate. 4-Phospho-D-erythronate + NAD+ <=> 2-Oxo-3-hydroxy-4-phosphobutanoate + NADH + H+ (R04210, EC 1.1.1.290). Catalysed by erythronate-4-phosphate dehydrogenase: EL88_24500.
Step 3: 2-Oxo-3-hydroxy-4-phosphobutanoate <=> O-Phospho-4-hydroxy-L-threonine. O-Phospho-4-hydroxy-L-threonine + 2-Oxoglutarate <=> 2-Oxo-3-hydroxy-4-phosphobutanoate + L-Glutamate (R05085, EC 2.6.1.52). Catalysed by phosphoserine aminotransferase: EL88_09505.
Step 4: O-Phospho-4-hydroxy-L-threonine <=> 2-Amino-3-oxo-4-phosphonooxybutyrate. Reaction R05681. No gene is listed for this step.
Step 5: 2-Amino-3-oxo-4-phosphonooxybutyrate <=> 3-Amino-2-oxopropyl phosphate. Reaction R07406. No gene is listed for this step.
Step 6: 3-Amino-2-oxopropyl phosphate <=> Pyridoxine phosphate. 3-Amino-2-oxopropyl phosphate + 1-Deoxy-D-xylulose 5-phosphate <=> Pyridoxine phosphate + Orthophosphate + 2 H2O (R05838, EC 2.6.99.2). Catalysed by pyridoxine 5-phosphate synthase: EL88_21765.
Step 7: Pyridoxine phosphate <=> Pyridoxal phosphate. Pyridoxine phosphate + Oxygen <=> Hydrogen peroxide + Pyridoxal phosphate (R00278, EC 1.4.3.5). Catalysed by pyridoxamine 5'-phosphate oxidase: EL88_07485.

## Fatty acid biosynthesis, initiation (module M00082, partly present)
Step 1: Acetyl-CoA <=> Malonyl-CoA. ATP + Acetyl-CoA + HCO3- <=> ADP + Orthophosphate + Malonyl-CoA (R00742, EC 6.4.1.2). Catalysed by acetyl-CoA carboxylase, biotin carboxylase subunit: EL88_02160, EL88_08955.
Step 2: Malonyl-CoA <=> Malonyl-[acyl-carrier protein]. Malonyl-CoA + Acyl-carrier protein <=> CoA + Malonyl-[acyl-carrier protein] (R01626, EC 2.3.1.39). Catalysed by [acyl-carrier-protein] S-malonyltransferase: EL88_14870.
Step 3: From the substrate of step 1: Acetyl-CoA <=> Acetyl-[acyl-carrier protein]. Reaction R01624. No gene is listed for this step.
Step 4: Acetyl-[acyl-carrier protein] + Malonyl-[acyl-carrier protein] <=> Acetoacetyl-[acp]. Reaction R04355 (EL88_24205, EL88_24235, EL88_24245, EL88_24400), as in step 1 of module M00083.
Alternative to steps 3-4: Acetyl-CoA + Malonyl-[acyl-carrier protein] <=> Acetoacetyl-[acp]. Acetyl-CoA + Malonyl-[acyl-carrier protein] <=> Acetoacetyl-[acp] + CoA + CO2 (R10707, EC 2.3.1.180). Catalysed by 3-oxoacyl-[acyl-carrier-protein] synthase III: EL88_09365, EL88_21620.

## Proline metabolism (module M00972, partly present)
Step 1: L-Ornithine <=> L-Glutamate 5-semialdehyde. L-Ornithine + 2-Oxoglutarate <=> L-Glutamate 5-semialdehyde + L-Glutamate (R00667, EC 2.6.1.13). Catalysed by ornithine--oxo-acid transaminase: rocD (EL88_04130).
Step 2: L-Glutamate 5-semialdehyde <=> (S)-1-Pyrroline-5-carboxylate. L-Glutamate 5-semialdehyde <=> (S)-1-Pyrroline-5-carboxylate + H2O (R03314). Non-enzymatic.
Step 3: (S)-1-Pyrroline-5-carboxylate <=> L-Proline. L-Proline + NAD+ <=> (S)-1-Pyrroline-5-carboxylate + NADH + H+ (R01248, EC 1.5.1.2). Catalysed by pyrroline-5-carboxylate reductase: EL88_22305. Alternatively: Reaction R01251 (EL88_22305), as in step 4 of module M00015.
Step 4: L-Proline <=> (S)-1-Pyrroline-5-carboxylate. Reaction R01253 (EL88_10965), as in step 1 of module M00970.

## Adenine ribonucleotide degradation, AMP => Urate (module M00958, partly present)
Step 1: AMP <=> IMP. Reaction R00181. No gene is listed for this step.
Step 2: IMP <=> Inosine. IMP + H2O <=> Inosine + Orthophosphate (R01126, EC 3.1.3.5). Catalysed by 5'-nucleotidase: EL88_16820; 5'/3'-nucleotidase: EL88_17700.
Step 3: From the substrate of step 1: AMP <=> Adenosine. AMP + H2O <=> Adenosine + Orthophosphate (R00183, EC 3.1.3.5). Catalysed by 5'-nucleotidase: EL88_16820; 5'/3'-nucleotidase: EL88_17700.
Step 4: Adenosine <=> Inosine. Adenosine + H2O <=> Inosine + Ammonia (R01560, EC 3.5.4.4). Catalysed by purine-nucleoside/S-methyl-5'-thioadenosine phosphorylase / adenosine deaminase: EL88_19770.
Step 5: Inosine <=> Hypoxanthine. Inosine + Orthophosphate <=> Hypoxanthine + alpha-D-Ribose 1-phosphate (R01863, EC 2.4.2.1). Catalysed by purine-nucleoside phosphorylase: EL88_02930; purine-nucleoside/S-methyl-5'-thioadenosine phosphorylase / adenosine deaminase: EL88_19770.
Step 6: Hypoxanthine <=> Xanthine. Reaction R01768 or R01769. No gene is listed for this step.
Step 7: Xanthine <=> Urate. Reaction R02103 or R02107. No gene is listed for this step.

## UDP-MurNAc biosynthesis, Fru-6P => UDP-MurNAc (module M00995, partly present)
Step 1: D-Fructose 6-phosphate <=> D-Glucosamine 6-phosphate. L-Glutamine + D-Fructose 6-phosphate <=> L-Glutamate + D-Glucosamine 6-phosphate (R00768, EC 2.6.1.16). Catalysed by glutamine---fructose-6-phosphate transaminase (isomerizing): EL88_14930.
Step 2: D-Glucosamine 6-phosphate <=> alpha-D-Glucosamine 1-phosphate. Reaction R02060. No gene is listed for this step.
Step 3: alpha-D-Glucosamine 1-phosphate <=> N-Acetyl-alpha-D-glucosamine 1-phosphate. Reaction R05332. No gene is listed for this step.
Step 4: N-Acetyl-alpha-D-glucosamine 1-phosphate <=> UDP-N-acetyl-alpha-D-glucosamine. Reaction R00416. No gene is listed for this step.
Step 5: UDP-N-acetyl-alpha-D-glucosamine <=> UDP-N-acetyl-3-(1-carboxyvinyl)-D-glucosamine. Phosphoenolpyruvate + UDP-N-acetyl-alpha-D-glucosamine <=> UDP-N-acetyl-3-(1-carboxyvinyl)-D-glucosamine + Orthophosphate (R00660, EC 2.5.1.7). Catalysed by UDP-N-acetylglucosamine 1-carboxyvinyltransferase: EL88_20055.
Step 6: UDP-N-acetyl-3-(1-carboxyvinyl)-D-glucosamine <=> UDP-N-acetylmuramate. UDP-N-acetylmuramate + NAD+ <=> UDP-N-acetyl-3-(1-carboxyvinyl)-D-glucosamine + NADH + H+ (R03191, EC 1.3.1.98). Catalysed by UDP-N-acetylmuramate dehydrogenase: EL88_04105. Alternatively: UDP-N-acetylmuramate + NADP+ <=> UDP-N-acetyl-3-(1-carboxyvinyl)-D-glucosamine + NADPH + H+ (R03192, EC 1.3.1.98). Catalysed by UDP-N-acetylmuramate dehydrogenase: EL88_04105.

## Phenylalanine biosynthesis, chorismate => phenylpyruvate => phenylalanine (module M00024, partly present)
Step 1: Chorismate <=> Prephenate (R01715, EC 5.4.99.5). Catalysed by chorismate mutase: EL88_03300.
Step 2: Prephenate <=> Phenylpyruvate. Prephenate <=> Phenylpyruvate + H2O + CO2 (R01373, EC 4.2.1.51). Catalysed by prephenate dehydratase: EL88_03310.
Step 3: Phenylpyruvate <=> L-Phenylalanine. L-Phenylalanine + 2-Oxoglutarate <=> Phenylpyruvate + L-Glutamate (R00694, EC 2.6.1.1, 2.6.1.9). Catalysed by aspartate aminotransferase: EL88_12960, EL88_16805; histidinol-phosphate aminotransferase: EL88_04880.

## C10-C20 isoprenoid biosynthesis, bacteria (module M00364, partly present)
Step 1: Dimethylallyl diphosphate + Isopentenyl diphosphate <=> Geranyl diphosphate. Dimethylallyl diphosphate + Isopentenyl diphosphate <=> Diphosphate + Geranyl diphosphate (R01658, EC 2.5.1.1). Catalysed by geranylgeranyl diphosphate synthase, type II: EL88_17580.
Step 2: Geranyl diphosphate + Isopentenyl diphosphate <=> trans,trans-Farnesyl diphosphate. Geranyl diphosphate + Isopentenyl diphosphate <=> Diphosphate + trans,trans-Farnesyl diphosphate (R02003, EC 2.5.1.10). Catalysed by geranylgeranyl diphosphate synthase, type II: EL88_17580.
Step 3: trans,trans-Farnesyl diphosphate + Isopentenyl diphosphate <=> Geranylgeranyl diphosphate. trans,trans-Farnesyl diphosphate + Isopentenyl diphosphate <=> Diphosphate + Geranylgeranyl diphosphate (R02061, EC 2.5.1.29). Catalysed by geranylgeranyl diphosphate synthase, type II: EL88_17580.

## Propanoyl-CoA metabolism, propanoyl-CoA => succinyl-CoA (module M00741, partly present)
Step 1: Propanoyl-CoA <=> (S)-Methylmalonyl-CoA. ATP + Propanoyl-CoA + HCO3- <=> ADP + Orthophosphate + (S)-Methylmalonyl-CoA (R01859, EC 6.4.1.3). Catalysed by propionyl-CoA carboxylase beta subunit: EL88_02170, EL88_08945.
Step 2: (S)-Methylmalonyl-CoA <=> (R)-Methylmalonyl-CoA. (R)-Methylmalonyl-CoA <=> (S)-Methylmalonyl-CoA (R02765, EC 5.1.99.1). Catalysed by methylmalonyl-CoA/ethylmalonyl-CoA epimerase: EL88_05405.
Step 3: (R)-Methylmalonyl-CoA <=> Succinyl-CoA (R00833, EC 5.4.99.2). Catalysed by methylmalonyl-CoA mutase: EL88_20945, EL88_20950.

## Galactose degradation, Leloir pathway, galactose => alpha-D-glucose-1P (module M00632, partly present)
Step 1: D-Galactose <=> alpha-D-Galactose (R10619, EC 5.1.3.3). Catalysed by aldose 1-epimerase: EL88_03730, EL88_04675, EL88_04690, EL88_11025, EL88_23005.
Step 2: alpha-D-Galactose <=> alpha-D-Galactose 1-phosphate. ATP + alpha-D-Galactose <=> ADP + alpha-D-Galactose 1-phosphate (R01092, EC 2.7.1.6). Catalysed by galactokinase: EL88_04680.
Step 3: alpha-D-Galactose 1-phosphate + UDP-glucose <=> UDP-alpha-D-galactose + D-Glucose 1-phosphate. Reaction R00955. No gene is listed for this step.
Step 4: UDP-alpha-D-galactose <=> UDP-glucose. Reaction R00291 (EL88_13045), as in step 1 of module M01004.

## Cysteine biosynthesis, methionine => cysteine (module M00609, partly present)
Step 1: L-Methionine <=> S-Adenosyl-L-methionine. Orthophosphate + Diphosphate + S-Adenosyl-L-methionine <=> ATP + L-Methionine + H2O (R00177, EC 2.5.1.6). Catalysed by S-adenosylmethionine synthetase: EL88_00450.
Step 2: S-Adenosyl-L-methionine <=> S-Adenosyl-L-homocysteine. Reaction R10404. No gene is listed for this step.
Step 3: S-Adenosyl-L-homocysteine <=> S-Ribosyl-L-homocysteine. S-Adenosyl-L-homocysteine + H2O <=> S-Ribosyl-L-homocysteine + Adenine (R00194, EC 3.2.2.9). Catalysed by adenosylhomocysteine nucleosidase: EL88_23965.
Step 4: S-Ribosyl-L-homocysteine <=> L-Homocysteine. S-Ribosyl-L-homocysteine <=> (S)-4,5-Dihydroxypentane-2,3-dione + L-Homocysteine (R01291, EC 4.4.1.21). Catalysed by S-ribosylhomocysteine lyase: EL88_23970.
Step 5: L-Homocysteine <=> L-Cystathionine. Reaction R10305. No gene is listed for this step.
Step 6: L-Cystathionine <=> L-Cysteine. Reaction R01001. No gene is listed for this step.

## Guanine ribonucleotide degradation, GMP => Urate (module M00959, partly present)
Step 1: GMP <=> Guanosine. GMP + H2O <=> Guanosine + Orthophosphate (R01227, EC 3.1.3.5). Catalysed by 5'-nucleotidase: EL88_16820; 5'/3'-nucleotidase: EL88_17700.
Step 2: Guanosine <=> Guanine. Guanosine + Orthophosphate <=> Guanine + alpha-D-Ribose 1-phosphate (R02147, EC 2.4.2.1). Catalysed by purine-nucleoside phosphorylase: EL88_02930; purine-nucleoside/S-methyl-5'-thioadenosine phosphorylase / adenosine deaminase: EL88_19770.
Step 3: Guanine <=> Xanthine. Guanine + H2O <=> Xanthine + Ammonia (R01676, EC 3.5.4.3). Catalysed by guanine deaminase: EL88_17640.
Step 4: Xanthine <=> Urate. Reaction R02103 or R02107. No gene is listed for this step.

## Thiamine salvage pathway, HMP/HET => TMP (module M00899, partly present)
Step 1: 5-(2-Hydroxyethyl)-4-methylthiazole <=> 4-Methyl-5-(2-phosphooxyethyl)thiazole. Reaction R04448. No gene is listed for this step.
Step 2: New starting compound: 4-Amino-5-hydroxymethyl-2-methylpyrimidine <=> 4-Amino-2-methyl-5-(phosphooxymethyl)pyrimidine. ATP + 4-Amino-5-hydroxymethyl-2-methylpyrimidine <=> ADP + 4-Amino-2-methyl-5-(phosphooxymethyl)pyrimidine (R03471, EC 2.7.1.49). Catalysed by hydroxymethylpyrimidine/phosphomethylpyrimidine kinase: EL88_14865.
Step 3: 4-Amino-2-methyl-5-(phosphooxymethyl)pyrimidine <=> 4-Amino-5-hydroxymethyl-2-methylpyrimidine diphosphate. Reaction R04509 (EL88_14865), as in step 7 of module M00127.
Step 4: 4-Amino-5-hydroxymethyl-2-methylpyrimidine diphosphate + 4-Methyl-5-(2-phosphooxyethyl)thiazole <=> Thiamin monophosphate. 4-Amino-5-hydroxymethyl-2-methylpyrimidine diphosphate + 4-Methyl-5-(2-phosphooxyethyl)thiazole <=> Diphosphate + Thiamin monophosphate (R03223, EC 2.5.1.3). Catalysed by thiamine-phosphate pyrophosphorylase: EL88_10545, EL88_10590.

## CDP-Abe biosynthesis, Glc-1P => CDP-Abe (module M01030, partly present)
Step 1: D-Glucose 1-phosphate <=> CDP-glucose. CTP + D-Glucose 1-phosphate <=> Diphosphate + CDP-glucose (R00956, EC 2.7.7.33). Catalysed by glucose-1-phosphate cytidylyltransferase: EL88_15105.
Step 2: CDP-glucose <=> CDP-4-dehydro-6-deoxy-D-glucose. CDP-glucose <=> CDP-4-dehydro-6-deoxy-D-glucose + H2O (R02426, EC 4.2.1.45). Catalysed by CDP-glucose 4,6-dehydratase: EL88_15100.
Step 3: CDP-4-dehydro-6-deoxy-D-glucose <=> CDP-4-dehydro-3,6-dideoxy-D-glucose. Reaction R03391 or R03392. No gene is listed for this step.
Step 4: CDP-4-dehydro-3,6-dideoxy-D-glucose <=> CDP-abequose. Reaction R08711. No gene is listed for this step.

## UDP-GalNAcA biosynthesis, UDP-GlcNAc => UDP-GalNAcA (module M01036, partly present)
Step 1: UDP-N-acetyl-alpha-D-glucosamine <=> UDP-N-acetyl-2-amino-2-deoxy-D-glucuronate. UDP-N-acetyl-alpha-D-glucosamine + 2 NAD+ + H2O <=> UDP-N-acetyl-2-amino-2-deoxy-D-glucuronate + 2 NADH + 2 H+ (R00421, EC 1.1.1.136). Catalysed by UDP-N-acetyl-D-glucosamine/UDP-N-acetyl-D-galactosamine dehydrogenase: EL88_13495.
Step 2: UDP-N-acetyl-2-amino-2-deoxy-D-glucuronate <=> UDP-N-acetyl-D-galactosaminuronic acid. Reaction R08706. No gene is listed for this step.
Step 3: From the substrate of step 1: UDP-N-acetyl-alpha-D-glucosamine <=> UDP-N-acetyl-D-galactosamine. Reaction R00418. No gene is listed for this step.
Step 4: UDP-N-acetyl-D-galactosamine <=> UDP-N-acetyl-D-galactosaminuronic acid. UDP-N-acetyl-D-galactosamine + 2 NAD+ + H2O <=> UDP-N-acetyl-D-galactosaminuronic acid + 2 NADH + 2 H+ (R06894, EC 1.1.1.-). Catalysed by UDP-N-acetyl-D-glucosamine/UDP-N-acetyl-D-galactosamine dehydrogenase: EL88_13495.

## Further reactions
3-Oxopropanoate <=> 3-Hydroxypropanoate. 3-Hydroxypropanoate + NADP+ <=> 3-Oxopropanoate + NADPH + H+ (R09289, EC 1.1.1.-). Catalysed by 3-hydroxy acid dehydrogenase / malonic semialdehyde reductase: EL88_05375.
2-Hydroxymuconate <=> gamma-Oxalocrotonate (R03966, EC 5.3.2.6). Catalysed by 4-oxalocrotonate tautomerase: EL88_12505.
4-Hydroxy-2-oxopentanoate <=> Pyruvate + Acetaldehyde. Acetaldehyde + Pyruvate <=> 4-Hydroxy-2-oxopentanoate (R00750, EC 4.1.3.39). Catalysed by 4-hydroxy 2-oxovalerate aldolase: EL88_13300.
2-Hydroxy-5-methyl-cis,cis-muconate <=> 2-Oxo-5-methyl-cis-muconate (R05389, EC 5.3.2.6). Catalysed by 4-oxalocrotonate tautomerase: EL88_12505.
Pyruvate <=> Oxaloacetate. ATP + Pyruvate + HCO3- <=> ADP + Orthophosphate + Oxaloacetate (R00344, EC 6.4.1.1). Catalysed by pyruvate carboxylase subunit B: EL88_10080, EL88_17400.
(2S)-Ethylmalonyl-CoA <=> (2R)-Ethylmalonyl-CoA (R09979, EC 5.1.99.1). Catalysed by methylmalonyl-CoA/ethylmalonyl-CoA epimerase: EL88_05405.
2-Oxoglutarate <=> L-Glutamate. L-Glutamate + NADP+ + H2O <=> 2-Oxoglutarate + Ammonia + NADPH + H+ (R00248, EC 1.4.1.13, 1.4.1.4). Catalysed by glutamate dehydrogenase (NADP+): EL88_20350, EL88_20390; glutamate synthase (NADPH) large chain: EL88_14935; glutamate synthase (NADPH) small chain: EL88_11150, EL88_14940.
D-Erythrose 4-phosphate + Glycerone phosphate <=> Sedoheptulose 1,7-bisphosphate. Sedoheptulose 1,7-bisphosphate <=> Glycerone phosphate + D-Erythrose 4-phosphate (R01829, EC 4.1.2.13). Catalysed by fructose-bisphosphate aldolase, class II: EL88_19935; fructose-bisphosphate aldolase, class I: EL88_02840, EL88_18555.
5'-Methylthioadenosine <=> 5-Methylthio-D-ribose. 5'-Methylthioadenosine + H2O <=> Adenine + 5-Methylthio-D-ribose (R01401, EC 3.2.2.9). Catalysed by adenosylhomocysteine nucleosidase: EL88_23965.
5'-Methylthioadenosine <=> S-Methyl-5-thio-D-ribose 1-phosphate. 5'-Methylthioadenosine + Orthophosphate <=> Adenine + S-Methyl-5-thio-D-ribose 1-phosphate (R01402, EC 2.4.2.28). Catalysed by purine-nucleoside/S-methyl-5'-thioadenosine phosphorylase / adenosine deaminase: EL88_19770.
Sirohydrochlorin <=> Cobalt-sirohydrochlorin. Sirohydrochlorin + Cobalt ion <=> Cobalt-sirohydrochlorin + 2 H+ (R05807, EC 4.99.1.3). Catalysed by sirohydrochlorin cobaltochelatase: EL88_08975.
Cobalt-sirohydrochlorin <=> Cobalt-factor III. Cobalt-sirohydrochlorin + S-Adenosyl-L-methionine <=> Cobalt-factor III + S-Adenosyl-L-homocysteine (R05808, EC 2.1.1.151). Catalysed by precorrin-2/cobalt-factor-2 C20-methyltransferase: EL88_08820.
Cobalt-precorrin 5B <=> Cobalt-precorrin 6. Cobalt-precorrin 5B + S-Adenosyl-L-methionine <=> Cobalt-precorrin 6 + S-Adenosyl-L-homocysteine (R07773, EC 2.1.1.195). Catalysed by cobalt-precorrin-5B (C1)-methyltransferase: EL88_08840.
Cobalt-dihydro-precorrin 6 <=> Cobalt-precorrin 7. Cobalt-dihydro-precorrin 6 + S-Adenosyl-L-methionine <=> Cobalt-precorrin 7 + S-Adenosyl-L-homocysteine + CO2 (R07774, EC 2.1.1.196). Catalysed by precorrin-6B C5,15-methyltransferase / cobalt-precorrin-6B C5,C15-methyltransferase: EL88_08850.
Cobalt-precorrin 7 <=> Cobalt-precorrin 8. Cobalt-precorrin 7 + S-Adenosyl-L-methionine <=> Cobalt-precorrin 8 + S-Adenosyl-L-homocysteine (R07775, EC 2.1.1.289). Catalysed by precorrin-6B C5,15-methyltransferase / cobalt-precorrin-6B C5,C15-methyltransferase: EL88_08850.
Cobyrinate <=> Cob(II)yrinate a,c diamide. Cobyrinate + 2 L-Glutamine + 2 ATP + 2 H2O <=> Cob(II)yrinate a,c diamide + 2 L-Glutamate + 2 ADP + 2 Orthophosphate (R05815, EC 6.3.5.11). Catalysed by cobyrinic acid a,c-diamide synthase: EL88_09000.
CTP + D-Ribitol 5-phosphate <=> CDP-ribitol. CTP + D-Ribitol 5-phosphate <=> Diphosphate + CDP-ribitol (R02921, EC 2.7.7.40). Catalysed by ribitol-5-phosphate 2-dehydrogenase (NADP+) / D-ribitol-5-phosphate cytidylyltransferase: EL88_23930.
Precorrin 2 <=> Precorrin 3A. S-Adenosyl-L-methionine + Precorrin 2 <=> S-Adenosyl-L-homocysteine + Precorrin 3A + H+ (R03948, EC 2.1.1.130). Catalysed by precorrin-2/cobalt-factor-2 C20-methyltransferase: EL88_08820.
Precorrin 6Y <=> Precorrin 8X. 2 S-Adenosyl-L-methionine + Precorrin 6Y <=> 2 S-Adenosyl-L-homocysteine + Precorrin 8X + CO2 (R05149, EC 2.1.1.132). Catalysed by precorrin-6B C5,15-methyltransferase / cobalt-precorrin-6B C5,C15-methyltransferase: EL88_08850.
Hydrogenobyrinate <=> Hydrogenobyrinate a,c diamide. Hydrogenobyrinate + 2 L-Glutamine + 2 ATP + 2 H2O <=> Hydrogenobyrinate a,c diamide + 2 Orthophosphate + 2 L-Glutamate + 2 ADP (R05224, EC 6.3.5.9). Catalysed by cobyrinic acid a,c-diamide synthase: EL88_09000.
Hydrogenobyrinate a,c diamide <=> Cob(II)yrinate a,c diamide. Hydrogenobyrinate a,c diamide + Cobalt ion + ATP + H2O <=> Cob(II)yrinate a,c diamide + Orthophosphate + ADP + H+ (R05227, EC 6.6.1.2). Catalysed by cobaltochelatase CobN: EL88_03535.
Hydroxypyruvate <=> D-Glycerate. D-Glycerate + NAD+ <=> Hydroxypyruvate + NADH + H+ (R01388, EC 1.1.1.29). Catalysed by glycerate dehydrogenase: EL88_13170.
D-Glycerate <=> 2-Phospho-D-glycerate. D-Glycerate + ATP <=> 2-Phospho-D-glycerate + ADP (R08572, EC 2.7.1.165). Catalysed by glycerate 2-kinase: EL88_02955.
L-Glutamate <=> L-Glutamyl-tRNA(Glu). tRNA(Glu) + L-Glutamate + ATP <=> L-Glutamyl-tRNA(Glu) + Diphosphate + AMP (R05578, EC 6.1.1.17). Catalysed by glutamyl-tRNA synthetase: EL88_02220.
Hydroxymethylbilane <=> Uroporphyrinogen III. Hydroxymethylbilane <=> Uroporphyrinogen III + H2O (R03165, EC 4.2.1.75). Catalysed by uroporphyrinogen-III synthase: EL88_00465.
Uroporphyrinogen III <=> Coproporphyrinogen III. Uroporphyrinogen III <=> Coproporphyrinogen III + 4 CO2 (R03197, EC 4.1.1.37). Catalysed by uroporphyrinogen decarboxylase: EL88_07685.
2-Phosphoglycolate <=> Glycolate. 2-Phosphoglycolate + H2O <=> Glycolate + Orthophosphate (R01334, EC 3.1.3.18). Catalysed by phosphoglycolate phosphatase: EL88_17415, EL88_19030.
Uridine <=> alpha-D-Ribose 1-phosphate. Uridine + Orthophosphate <=> Uracil + alpha-D-Ribose 1-phosphate (R01876, EC 2.4.2.3). Catalysed by uridine phosphorylase: EL88_11625.
2-Methoxy-6-all-trans-polyprenyl-1,4-benzoquinol <=> 5-Methoxy-2-methyl-3-(all-trans-polyprenyl)benzene-1,4-diol. S-Adenosyl-L-methionine + 2-Methoxy-6-all-trans-polyprenyl-1,4-benzoquinol <=> S-Adenosyl-L-homocysteine + 5-Methoxy-2-methyl-3-(all-trans-polyprenyl)benzene-1,4-diol (R09737, EC 2.1.1.201). Catalysed by demethylmenaquinone methyltransferase / 2-methoxy-6-polyprenyl-1,4-benzoquinol methylase: EL88_05650.
D-Xylulose <=> D-Xylulose 5-phosphate. ATP + D-Xylulose <=> ADP + D-Xylulose 5-phosphate (R01639, EC 2.7.1.17). Catalysed by xylulokinase: EL88_13970.
N-Succinyl-2-L-amino-6-oxoheptanedioate <=> N-Succinyl-LL-2,6-diaminoheptanedioate. N-Succinyl-LL-2,6-diaminoheptanedioate + 2-Oxoglutarate <=> N-Succinyl-2-L-amino-6-oxoheptanedioate + L-Glutamate (R04475, EC 2.6.1.17). Catalysed by acetylornithine/N-succinyldiaminopimelate aminotransferase: EL88_22310.
